195.2559 (emmamglass/ProbioticsAndWomensHealth): Citrate cycle (TCA cycle)
Organism: Campylobacter coli
10 reactions and 14 genes.
The model file names no subsystems; reactions are grouped by the subsystem or pathway that their identifiers have in BiGG, VMH, KEGG or MetaCyc, so a group may be only a fragment of its pathway.
The model names genes by KEGG entries, such as ccc:G157_02005. These are probably homologs, not this organism's own genes.

reaction | equation | compartment | EC | gene rule | PMID
Fumarate Hydratase | L-Malate ⇌ H2O + Fumarate | cytosol | 4.2.1.2 | ccc:G157_02005 or ccv:CCV52592_0433 | -
Complex_II | Succinate + Q ⇌ QH2 + Fumarate | cytosol | 1.3.5.1 | ccq:N149_0407 or cvo:CVOL_0393 or ccc:G157_06595 or ccc:G157_06600 | -
Malate Dehydrogenase (Nad) | NAD + L-Malate ⇌ NADH + Oxaloacetate + H+ | cytosol | 1.1.1.299, 1.1.1.37 | ccf:YSQ_07195 | -
Citrate Synthase | H2O + Acetyl-CoA + Oxaloacetate → CoA + H+ + Citrate | cytosol | 2.3.3.1, 2.3.3.16, 2.3.3.3 | ccq:N149_1634 | -
Aconitate Hydratase | Citrate ⇌ H2O + cis-Aconitate | cytosol | 4.2.1.3, 4.2.1.4 | ccq:N149_0775 | -
Aconitate Hydratase, Cytoplasmic, Putative / Citrate Hydro-Lyase/Aconitase, Putative | cis-Aconitate + H2O ⇌ Isocitrate | cytosol | 4.2.1.3 | ccq:N149_0775 | -
Isocitrate:Nadp+ Oxidoreductase | NADP + Isocitrate ⇌ NADPH + H+ + Oxalosuccinate | cytosol | 1.1.1.42 | ccoi:YSU_06210 | -
IDH (ambiguous) | Oxalosuccinate + H+ → CO2 + 2-Oxoglutarate | cytosol | 1.1.1.42, 4.1.1.- | ccoi:YSU_06210 | -
Pyruvic Carboxylase | ATP + Pyruvate + H2CO3 → ADP + Phosphate + Oxaloacetate + H+ | cytosol | 6.4.1.1 | ccol:BN865_10940 or ccc:G157_04125 | -
Succinate Thiokinase | ATP + CoA + Succinate ⇌ ADP + Phosphate + Succinyl-CoA | cytosol | 6.2.1.5 | ccc:G157_05995 or ccq:N149_0522 | -

Genes: ccc:G157_02005, ccv:CCV52592_0433, ccq:N149_0775, ccf:YSQ_07195, ccq:N149_0407, cvo:CVOL_0393, ccc:G157_06595, ccc:G157_06600, ccol:BN865_10940, ccc:G157_04125, ccq:N149_1634, ccc:G157_05995, ccq:N149_0522, ccoi:YSU_06210